# Nitrogen metabolism - Helicobacter pylori HPAG1
KEGG pathway hpa00910
Organism: Helicobacter pylori HPAG1 (Prokaryotes > Bacteria > Campylobacterota > Helicobacter)
Derived from the reference map by orthology, which does not show that the pathway is active here.
Class: Metabolism > Energy metabolism

[Reactions]
  Ammonia => L-Glutamine. ATP + L-Glutamate + Ammonia <=> ADP + Orthophosphate + L-Glutamine (R00253, EC 6.3.1.2). Catalysed by glutamine synthetase: HPAG1_0486.
  L-Glutamate <=> Ammonia. L-Glutamate + NADP+ + H2O <=> 2-Oxoglutarate + Ammonia + NADPH + H+ (R00248, EC 1.4.1.4). Catalysed by glutamate dehydrogenase (NADP+): HPAG1_1012.
  CO2 => HCO3-. HCO3- + H+ <=> CO2 + H2O (R10092, EC 4.2.1.1). Catalysed by carbonic anhydrase: HPAG1_0004; carbonic anhydrase: HPAG1_1126.
  2-Nitropropane => Nitrite. Ethylnitronate + Oxygen + Reduced FMN <=> Acetaldehyde + Nitrite + FMN + H2O (R00025, EC 1.13.12.16). Catalysed by nitronate monooxygenase: HPAG1_0758.
  Formamide => Ammonia + Formate. Formamide + H2O <=> Formate + Ammonia (R00524, EC 3.5.1.49). Catalysed by formamidase: HPAG1_1180.
